Ricinus_communis_SEED_model (dengxiao01/model_contorl): genome-scale metabolic model of Ricinus communis
File Rcommunis-v0.1.sbml in the GitHub repository dengxiao01/model_contorl.

The model has 1121 reactions, 1179 metabolites and 700 genes. Metabolites by compartment: stroma_0 349, cytosol_0 331, mitochondria_0 185, peroxisome_0 118, endoplasmic_Reticulum_0 62, nucleus_0 54, extracellular_0 30, vacuole_0 24, Golgi_0 13, cell_Wall_0 12, mitochondria_IMMem_0 1.
The model file names no subsystems; reactions are grouped by the subsystem or pathway that their identifiers have in BiGG, VMH, KEGG or MetaCyc, so a group may be only a fragment of its pathway.

Subsystems (reactions, genes):
- Transport: 248, 50
- Reactions with no subsystem: 59, 37
- Pyrimidine metabolism: 59, 26
- Purine metabolism: 46, 32
- Glycolysis / Gluconeogenesis: 45, 75
- Phenylpropanoid biosynthesis: 32, 16
- Cysteine and methionine metabolism: 25, 37
- Arginine and proline metabolism: 25, 12
- Fatty acid biosynthesis: 25, 20
- Glycine, serine and threonine metabolism: 24, 24
- Terpenoid backbone biosynthesis: 24, 18
- Nicotinate and nicotinamide metabolism: 22, 18
- Alanine, aspartate and glutamate metabolism: 21, 24
- Ubiquinone and other terpenoid-quinone biosynthesis: 21, 19
- Phenylalanine, tyrosine and tryptophan biosynthesis: 18, 23
- Exchange and demand reactions: 18, 0
- Pentose phosphate pathway: 17, 21
- Citrate cycle (TCA cycle): 16, 21
- Glyoxylate and dicarboxylate metabolism: 15, 22
- Riboflavin metabolism: 15, 8
- Vitamin B6 metabolism: 14, 3
- One carbon pool by folate: 14, 14
- Folate biosynthesis: 14, 4
- superpathway of fatty acid biosynthesis II (plant): 12, 9
- Thiamine metabolism: 11, 8
- Starch and sucrose metabolism: 10, 26
- Histidine metabolism: 10, 7
- Pantothenate and CoA biosynthesis: 9, 7
- long-chain fatty acid activation: 9, 7
- Valine, leucine and isoleucine degradation: 9, 2
- Valine, leucine and isoleucine biosynthesis: 8, 9
- Carbon fixation in photosynthetic organisms: 7, 15
- Glutathione metabolism: 7, 4
- Phenylalanine metabolism: 7, 18
- Pyruvate metabolism: 6, 7
- suberin monomers biosynthesis: 6, 5
- C4 photosynthetic carbon assimilation cycle, NADP-ME type: 6, 0
- Cutin, suberine and wax biosynthesis: 6, 3
- fatty acid elongation -- saturated: 6, 3
- (aminomethyl)phosphonate degradation: 5, 8
- Lysine biosynthesis: 5, 7
- oleate biosynthesis I (plants): 5, 12
- oxygenic photosynthesis: 5, 27
- superpathway of acetyl-CoA biosynthesis: 5, 4
- Pentose and glucuronate interconversions: 4, 8
- Sulfur metabolism: 4, 2
- Flavonoid biosynthesis: 4, 3
- C4 photosynthetic carbon assimilation cycle, NAD-ME type: 4, 0
- 2-oxoisovalerate decarboxylation to isobutanoyl-CoA: 4, 5
- ubiquinol-9 biosynthesis (prokaryotic): 4, 1
- superpathway of branched chain amino acid biosynthesis: 4, 3
- NAD/NADH phosphorylation and dephosphorylation: 3, 1
- Nitrogen metabolism: 3, 2
- Cyanoamino acid metabolism: 3, 6
- Biotin metabolism: 3, 0
- ophiobolin F biosynthesis: 3, 2
- octane oxidation: 3, 7
- fatty acid salvage: 3, 7
- heterolactic fermentation: 3, 3
- phytyl diphosphate biosynthesis: 3, 2
- cis-vaccenate biosynthesis: 3, 6
- 2-oxoglutarate decarboxylation to succinyl-CoA: 3, 3
- L-methionine biosynthesis I: 3, 2
- ubiquinol-9 biosynthesis (eukaryotic): 3, 1
- chlorophyll a biosynthesis II: 3, 2
- monolignol glucosides biosynthesis: 3, 0
- gamma-linolenate biosynthesis II (animals): 3, 7
- molybdenum cofactor biosynthesis: 3, 2
- thioredoxin pathway: 3, 2
- C4 photosynthetic carbon assimilation cycle, PEPCK type: 3, 0
- itaconate biosynthesis I: 3, 0
- Fatty Acid Degradation: 2, 4
- Glycerophospholipid metabolism: 2, 4
- Amino sugar and nucleotide sugar metabolism: 2, 3
- Galactose metabolism: 2, 5
- Ascorbate and aldarate metabolism: 2, 2
- Fructose and mannose metabolism: 2, 2
- biotin biosynthesis I: 2, 4
- superpathway of purine nucleotides de novo biosynthesis II: 2, 4
- pyrimidine deoxyribonucleotides de novo biosynthesis III: 2, 4
- L-methionine biosynthesis II (plants): 2, 1
- superpathway of ammonia assimilation (plants): 2, 1
- pyridoxal 5'-phosphate biosynthesis II: 2, 3
- phylloquinol biosynthesis: 2, 0
- cutin biosynthesis: 2, 1
- thiazole biosynthesis III (eukaryotes): 2, 1
- assimilatory sulfate reduction II: 2, 1
- ribose phosphorylation: 2, 1
- sucrose degradation II (sucrose synthase): 2, 5
- pyruvate fermentation to ethanol II: 1, 4
- superpathway of chorismate metabolism: 1, 1
- S-methyl-L-methionine cycle: 1, 1
- Fatty acid elongation: 1, 1
- N-glucosylnicotinate metabolism: 1, 0
- Synthesis and degradation of ketone bodies: 1, 1
- Tyrosine metabolism: 1, 1
- L-lysine biosynthesis I: 1, 1
- beta-Alanine metabolism: 1, 1
- ATP biosynthesis: 1, 7
- superpathway of histidine, purine, and pyrimidine biosynthesis: 1, 1
- sporopollenin precursors biosynthesis: 1, 1
- Biosynthesis of unsaturated fatty acids: 1, 1
- glycerol-3-phosphate to cytochrome bo oxidase electron transfer: 1, 1
- L-methionine salvage from L-homocysteine: 1, 3
- aerobic respiration I (cytochrome c): 1, 5
- superpathway of cytosolic glycolysis (plants), pyruvate dehydrogenase and TCA cycle: 1, 3
- nitrate reduction II (assimilatory): 1, 1
- mannitol degradation II: 1, 3
- mixed acid fermentation: 1, 4
- plastoquinol-9 biosynthesis I: 1, 2
- UDP-beta-L-arabinose biosynthesis II (from beta-L-arabinose): 1, 2
- luteolin biosynthesis: 1, 1
- pyridine nucleotide cycling (plants): 1, 1
- methylerythritol phosphate pathway II: 1, 1
- 5'-deoxyadenosine degradation I: 1, 0

Biomass reaction Plant Leaf Core auto biomass: 30 H2O [cytosol_0] + 30.027 ATP [cytosol_0] + 0.0003 NAD [cytosol_0] + 0.00015 NADH [cytosol_0] + 0.0001 NADPH [cytosol_0] + 0.00013 NADP [cytosol_0] + 0.000136 CoA [cytosol_0] + 0.0001 FAD [cytosol_0] + 0.0001 Pyridoxal phosphate [cytosol_0] + 0.000543 S-Adenosyl-L-methionine [cytosol_0] + 0.13 L-Glutamate [cytosol_0] + 0.0757 Oxaloacetate [cytosol_0] + 0.15 Glycine [cytosol_0] + 0.161 L-Alanine [cytosol_0] + 0.026 GTP [cytosol_0] + 0.096 L-Lysine [cytosol_0] + 0.098 L-Aspartate [cytosol_0] + 0.0001 FMN [cytosol_0] + 0.11 L-Arginine [cytosol_0] + 0.026 CTP [cytosol_0] + 0.071 L-Glutamine [cytosol_0] + 0.1 L-Serine [cytosol_0] + 0.0001 TPP [cytosol_0] + 0.049 L-Methionine [cytosol_0] + 0.027 UTP [cytosol_0] + 0.024 L-Tryptophan [cytosol_0] + 0.074 L-Phenylalanine [cytosol_0] + 0.049 L-Tyrosine [cytosol_0] + 0.13 Glycerol-3-phosphate [cytosol_0] + 0.029 L-Cysteine [cytosol_0] + 0.0001 Tetrahydrofolate [cytosol_0] + 0.21 Cl- [cytosol_0] + 0.0001 BIOT [cytosol_0] + 0.172 L-Leucine [cytosol_0] + 0.03 dATP [cytosol_0] + 0.038 L-Histidine [cytosol_0] + 0.0001 5-10-Methylenetetrahydrofolate [cytosol_0] + 0.096 L-Proline [cytosol_0] + 0.037 L-Malate [cytosol_0] + 0.056 L-Asparagine [cytosol_0] + 0.013 Citrate [cytosol_0] + 0.127 L-Valine [cytosol_0] + 0.039 L-Lactate [cytosol_0] + 0.096 L-Threonine [cytosol_0] + 0.766 UDP-xylose [cytosol_0] + 0.0001 10-Formyltetrahydrofolate [cytosol_0] + 0.307 K+ [cytosol_0] + 0.329 Palmitate [cytosol_0] + 0.026 dGTP [cytosol_0] + 0.083 L-Isoleucine [cytosol_0] + 0.086 cis-Aconitate [cytosol_0] + 0.0001 5-Methyltetrahydrofolate [cytosol_0] + 0.0001 5-10-Methenyltetrahydrofolate [cytosol_0] + 0.026 dCTP [cytosol_0] + 0.03 TTP [cytosol_0] + 0.015 Oleate [cytosol_0] + 0.55 4-Coumarate [cytosol_0] + 0.001 Phosphopantetheine [cytosol_0] + 0.076 Ferulate [cytosol_0] + 0.011 ocdca [cytosol_0] + 0.0001 5-Formyltetrahydrofolate [cytosol_0] + 0.000975 Phytonadiol [stroma_0] + 0.0377 beta-D-Ribofuranose [cytosol_0] + 0.000155 Plastoquinol-9 [cytosol_0] + 1.59 ALPHA-D-GLUCOSE [cytosol_0] + 0.0001 2,3-dimethoxy-5-methyl-6-[(2E,6E,10E,14E,18E,22E,26E,30E)-3,7,11,15,19,23,27,31,35-nonamethylhexatriaconta-2,6,10,14,18,22,26,30,34-nonaen-1-yl]benzene-1,4-diol [cytosol_0] + 0.2271 FRUCTOSE [cytosol_0] => 30 ADP [cytosol_0] + 30 Phosphate [cytosol_0] + 0.218 PPi [cytosol_0] + 0.766 UDP [cytosol_0] + 30 H+ [cytosol_0] + Biomass [cytosol_0]

Biomass reaction Plant Leaf auto biomass: 30 H2O [cytosol_0] + 30.027 ATP [cytosol_0] + 0.0003 NAD [cytosol_0] + 0.00015 NADH [cytosol_0] + 0.0001 NADPH [cytosol_0] + 0.00013 NADP [cytosol_0] + 0.000136 CoA [cytosol_0] + 0.0001 FAD [cytosol_0] + 0.0001 Pyridoxal phosphate [cytosol_0] + 0.000543 S-Adenosyl-L-methionine [cytosol_0] + 0.13 L-Glutamate [cytosol_0] + 0.0757 Oxaloacetate [cytosol_0] + 0.15 Glycine [cytosol_0] + 0.161 L-Alanine [cytosol_0] + 0.026 GTP [cytosol_0] + 0.096 L-Lysine [cytosol_0] + 0.098 L-Aspartate [cytosol_0] + 0.0001 FMN [cytosol_0] + 0.11 L-Arginine [cytosol_0] + 0.026 CTP [cytosol_0] + 0.071 L-Glutamine [cytosol_0] + 0.1 L-Serine [cytosol_0] + 0.0001 TPP [cytosol_0] + 0.0066 L-Ascorbate [cytosol_0] + 0.049 L-Methionine [cytosol_0] + 0.027 UTP [cytosol_0] + 0.024 L-Tryptophan [cytosol_0] + 0.074 L-Phenylalanine [cytosol_0] + 0.049 L-Tyrosine [cytosol_0] + 0.13 Glycerol-3-phosphate [cytosol_0] + 0.029 L-Cysteine [cytosol_0] + 0.0001 Tetrahydrofolate [cytosol_0] + 0.21 Cl- [cytosol_0] + 0.0001 BIOT [cytosol_0] + 0.172 L-Leucine [cytosol_0] + 0.03 dATP [cytosol_0] + 0.038 L-Histidine [cytosol_0] + 0.0001 5-10-Methylenetetrahydrofolate [cytosol_0] + 0.096 L-Proline [cytosol_0] + 0.037 L-Malate [cytosol_0] + 0.056 L-Asparagine [cytosol_0] + 0.013 Citrate [cytosol_0] + 0.127 L-Valine [cytosol_0] + 0.039 L-Lactate [cytosol_0] + 0.096 L-Threonine [cytosol_0] + 0.766 UDP-xylose [cytosol_0] + 0.0001 10-Formyltetrahydrofolate [cytosol_0] + 0.307 K+ [cytosol_0] + 0.329 Palmitate [cytosol_0] + 0.026 dGTP [cytosol_0] + 0.083 L-Isoleucine [cytosol_0] + 0.086 cis-Aconitate [cytosol_0] + 0.0001 5-Methyltetrahydrofolate [cytosol_0] + 0.0001 5-10-Methenyltetrahydrofolate [cytosol_0] + 0.026 dCTP [cytosol_0] + 0.03 TTP [cytosol_0] + 0.015 Oleate [cytosol_0] + 0.55 4-Coumarate [cytosol_0] + 0.001 Phosphopantetheine [cytosol_0] + 0.076 Ferulate [cytosol_0] + 0.011 ocdca [cytosol_0] + 0.0026 beta-Carotene [cytosol_0] + 0.00033 Vitamin E [cytosol_0] + 0.0001 5-Formyltetrahydrofolate [cytosol_0] + 0.000975 Phytonadiol [stroma_0] + 0.0377 beta-D-Ribofuranose [cytosol_0] + 0.000155 Plastoquinol-9 [cytosol_0] + 1.59 ALPHA-D-GLUCOSE [cytosol_0] + 0.0001 2,3-dimethoxy-5-methyl-6-[(2E,6E,10E,14E,18E,22E,26E,30E)-3,7,11,15,19,23,27,31,35-nonamethylhexatriaconta-2,6,10,14,18,22,26,30,34-nonaen-1-yl]benzene-1,4-diol [cytosol_0] + 0.2271 FRUCTOSE [cytosol_0] => 30 ADP [cytosol_0] + 30 Phosphate [cytosol_0] + 0.218 PPi [cytosol_0] + 0.766 UDP [cytosol_0] + 30 H+ [cytosol_0] + Biomass [cytosol_0]